Glycine, serine, alanine, and threonine metabolism in Streptococcus pneumoniae 2072047
Subsystem of AGORA2 Streptococcus pneumoniae 2072047, a genome-scale metabolic model of Streptococcus pneumoniae 2072047, version 2.01. It holds 11 reactions and 9 genes.

1. aspartate kinase, irreversible (ASPKi)
   L-aspartate + ATP → 4-Phospho-L-aspartate + ADP  (cytosol)
   Genes: 914136.3.417.peg

2. aspartate-semialdehyde dehydrogenase (ASAD), EC 1.2.1.11
   L-Aspartate 4-semialdehyde + Nicotinamide adenine dinucleotide phosphate + hydrogenphosphate ⇌ 4-Phospho-L-aspartate + proton + Nicotinamide adenine dinucleotide phosphate - reduced  (cytosol)
   Genes: 914136.3.1014_2.peg

3. homoserine dehydrogenase (NADH) (HSDx), EC 1.1.1.3
   L-homoserine + Nicotinamide adenine dinucleotide ⇌ L-Aspartate 4-semialdehyde + proton + Nicotinamide adenine dinucleotide - reduced  (cytosol)
   Genes: 914136.3.1356.peg

4. homoserine dehydrogenase (NADPH) (HSDy), EC 1.1.1.3
   L-homoserine + Nicotinamide adenine dinucleotide phosphate ⇌ L-Aspartate 4-semialdehyde + proton + Nicotinamide adenine dinucleotide phosphate - reduced  (cytosol)
   Genes: 914136.3.1356.peg

5. homoserine kinase (HSK), EC 2.7.1.39
   ATP + L-homoserine → ADP + proton + O-phosphonato-L-homoserine(2-)  (cytosol)
   Genes: 914136.3.1355_6.peg

6. Threonine Synthase (THRS), EC 4.2.3.1
   Water + O-phosphonato-L-homoserine(2-) → hydrogenphosphate + L-threonine  (cytosol)
   Genes: 914136.3.2018.peg

7. L-Threonine Deaminase (THRD_L), EC 4.3.1.19
   L-threonine → 2-Oxobutanoate + Ammonium  (cytosol)
   Genes: 914136.3.451_1.peg or 914136.3.452_1.peg

8. 3-Phospho-D-glycerateNAD+ 2-oxidoreductase (PGCDr), EC 1.1.1.95
   3-Phospho-D-glycerate + Nicotinamide adenine dinucleotide ⇌ 3-phosphonatooxypyruvate(3-) + proton + Nicotinamide adenine dinucleotide - reduced  (cytosol)

9. Phosphoserine Transaminase (PSERT), EC 2.6.1.52
   3-phosphonatooxypyruvate(3-) + L-glutamate → 2-Oxoglutarate + O-Phospho-L-serine  (cytosol)

10. Phosphoserine Phosphatase (L-Serine) (PSP_L), EC 3.1.3.3
   Water + O-Phospho-L-serine → hydrogenphosphate + L-serine  (cytosol)
   Genes: 914136.3.1139_4.peg

11. Glycine Hydroxymethyltransferase, Reversible (GHMT2r), EC 2.1.2.1
   L-serine + 5,6,7,8-Tetrahydrofolate ⇌ Glycine + Water + 5,10-Methylenetetrahydrofolate  (cytosol)
   Genes: 914136.3.1024.peg